One subsystem of AGORA 1.03 Prevotella brevis ATCC 19188, a genome-scale metabolic model of Prevotella brevis ATCC 19188: 4 reactions and 3 genes.

1. Adenine Phosphoribosyltransferase, EC 2.4.2.7, 2.4.2.8
   Adenine + 5-Phospho-alpha-D-ribose 1-diphosphate → AMP + Diphosphate  (cytosol)
   Genes: g.242253.CDS.2634

2. Guanine Phosphoribosyltransferase, EC 2.4.2.22, 2.4.2.7, 2.4.2.8
   Guanine + 5-Phospho-alpha-D-ribose 1-diphosphate → GMP + Diphosphate  (cytosol)
   Genes: g.242253.CDS.1239

3. Hypoxanthine Phosphoribosyltransferase (Hypoxanthine), EC 2.4.2.8
   Hypoxanthine + 5-Phospho-alpha-D-ribose 1-diphosphate → IMP + Diphosphate  (cytosol)
   Genes: g.242253.CDS.1239

4. uracil phosphoribosyltransferase, EC 2.4.2.9
   5-Phospho-alpha-D-ribose 1-diphosphate + uracil → Diphosphate + UMP  (cytosol)
   Genes: unknown gene and g.242253.CDS.1438

Genes: g.242253.CDS.2634, g.242253.CDS.1239, g.242253.CDS.1438

Subsystem: Nucleotide salvage pathway